AGORA2 Aeromonas veronii AER397: Glutathione metabolism
Organism: Aeromonas veronii AER397
14 reactions and 24 genes.

1. (5-Glutamyl)-peptide:amino-acid 5-glutamyltransferase (5GLUP5T1), EC 2.3.2.2
   L-3-Cyanoalanine + L-glutamate + H+ <=> gamma-Glutamyl-beta-cyanoalanine + H2O  (cytosol)
   Genes: HMPREF1169_RS04260

2. (5-Glutamyl)-peptide:amino-acid 5-glutamyltransferase (5GLUP5T2), EC 2.3.2.2
   L-3-Cyanoalanine + L-glutamate + 2 H+ => gamma-Glutamyl-3-aminopropiononitrile + CO2 + H2O  (cytosol)
   Genes: HMPREF1169_RS04260

3. (5-L-Glutamyl)-L-amino-acid 5-glutamyltransferase (cyclizing) (AAGT)
   L-gamma-Glutamyl-L-amino acid <=> 5-oxoprolinate + L-2-Amino acid  (cytosol)
   Genes: FOB40_RS02415

4. Alanyl Aminopeptidase (Cys-Gly) (AMPTASECG), EC 3.4.11.1, 3.4.11.2, 3.4.11.23, 3.4.13.-, 3.4.13.18
   L-cysteinylglycine + H2O => L-cysteine + Glycine  (cytosol)
   Genes: HMPREF1169_RS03310 or HMPREF1169_RS17265 or HMPREF1169_RS08645 or HMPREF1169_RS02225 or (HMPREF1169_RS06540 or HMPREF1169_RS06545) or HMPREF1169_RS10925

5. Gamma-Glutamylcysteine Synthetase (GLUCYS), EC 6.3.2.2
   ATP + L-cysteine + L-glutamate => ADP + gamma-L-Glutamyl-L-cysteine + H+ + phosphate  (cytosol)
   Genes: HMPREF1169_RS01515 or WP_005348996.1

6. Glutathione Synthetase (GTHS), EC 6.3.2.3
   ATP + gamma-L-Glutamyl-L-cysteine + Glycine => ADP + Reduced glutathione + H+ + phosphate  (cytosol)
   Genes: HMPREF1169_RS03455

7. glutathione:NADP+ oxidoreductase (CoA-acylating) (GLTNOR)
   CoA + Reduced glutathione + NADP+ <=> CoA-glutathione + NADPH  (cytosol)
   Genes: WP_005356330.1 or WP_005353039.1

8. Glutathione: 15-HPETE oxidoreductase (GOR)
   15(S)-HPETE(1-) + 2 Reduced glutathione <=> Oxidized glutathione + H2O + (15S)-15-Hydroxy-5,8,11-cis-13-trans-eicosatetraenoate  (cytosol)
   Genes: WP_005348870.1 or HMPREF1169_RS01055 or WP_005351277.1 or HMPREF1169_RS07195 or FOB40_RS20720

9. glutathione disulfide reductase (GTHRD), EC 1.8.1.7
   2 Reduced glutathione + NADP+ <=> Oxidized glutathione + H+ + NADPH  (cytosol)
   Genes: HMPREF1169_RS18490

10. Glutathione Peroxidase (GTHP), EC 1.11.1.9
   2 Reduced glutathione + Hydrogen peroxide => Oxidized glutathione + 2 H2O  (cytosol)
   Genes: (FOB40_RS20720 or WP_005351277.1 or HMPREF1169_RS07195 or WP_005348870.1 or HMPREF1169_RS01055) or (FOB40_RS20720 or WP_005351277.1 or HMPREF1169_RS07195 or WP_005348870.1 or HMPREF1169_RS01055)

11. Glutathione:poly(4-glutamyl-cysteinyl)glycine 4-glutamylcysteinyltransferase (PGCGGCT)
   (gamma-Glutamylcysteine)n-glycine + Reduced glutathione <=> [Glu(-Cys)]n+1-Gly + Glycine  (cytosol)
   Genes: WP_005350108.1

12. (5-L-Glutamyl)-L-Amino-Acid 5-Glutamyltransferase (Cyclizing) (r0568), EC 2.3.2.4
   gamma-L-Glutamyl-L-cysteine => 5-oxoprolinate + L-cysteine  (cytosol)
   Genes: FOB40_RS02415

13. Gamma-glutamyltransferase (GGTA), EC 2.3.2.2
   L-cysteinylglycine + L-glutamate => Reduced glutathione + H2O  (cytosol)
   Genes: HMPREF1169_RS04260

14. trypanothione:hydroperoxide oxidoreductase (TPTHOR)
   N1,N8-Bis(glutathionyl)spermidine + Hydroperoxide <=> H2O + ROH + Trypanothione disulfide  (cytosol)
   Genes: WP_005349226.1 or ahpC or WP_005349926.1